D-Glutamine and D-glutamate metabolism in Prevotella denticola (metagenomic species pangenome msp_1793)
Subsystem of Gut microbiome atlas model msp_1793, a genome-scale metabolic model of Prevotella denticola (metagenomic species pangenome msp_1793). It holds 3 reactions.
The model file names no subsystems; reactions are grouped by the subsystem or pathway that their identifiers have in BiGG, VMH, KEGG or MetaCyc, so a group may be only a fragment of its pathway.

reaction | equation | compartment | EC | gene rule | PMID
L-Glutamate racemase | L-Glutamate <=> D-Glutamate | cytosol | 5.1.1.3 | - | -
UDP-N-acetylmuramoyl-L-alanine:D-glutamate ligase(ADP-forming) | ATP + D-Glutamate + UDP-N-acetylmuramoyl-L-alanine => ADP + Phosphate + H+ + UDP-N-acetylmuramoyl-L-alanyl-D-glutamate | cytosol | 6.3.2.9 | - | -
UDP-N-acetylmuramate:L-alanine ligase (ADP-forming) | ATP + L-Alanine + UDP-MurNAc => ADP + Phosphate + H+ + UDP-N-acetylmuramoyl-L-alanine | cytosol | 6.3.2.8 | - | -